guanine and guanosine salvage II in an organism or community that the file does not name
Subsystem of GCA_001025215.1 (dienerlab/2026_strain_course), a genome-scale metabolic model of an organism or community that the file does not name. It holds 15 reactions and 6 genes.

- H2O + Adenosine => Adenine + D-Ribose in the cytosol. Adenosine ribohydrolase (EC 3.2.2.1), encoded by AP012330_1_1324 or AP012330_1_1622 or AP012330_1_445 or AP012330_1_560.
- H2O + Xanthosine <=> D-Ribose + XAN in the cytosol. Xanthosine ribohydrolase (EC 3.2.2.1), encoded by AP012330_1_1324 or AP012330_1_1622 or AP012330_1_445 or AP012330_1_560.
- H2O + Nebularine <=> D-Ribose + Purine in the cytosol. N-D-ribosylpurine ribohydrolase (EC 3.2.2.1), encoded by AP012330_1_1324 or AP012330_1_1622 or AP012330_1_445 or AP012330_1_560.
- H2O + Nebularine <=> Purine + beta-D-Ribofuranose in the cytosol. N-D-ribosylpurine ribohydrolase (EC 3.2.2.1), encoded by AP012330_1_1324 or AP012330_1_1622 or AP012330_1_445 or AP012330_1_560.
- H2O + Adenosine <=> Adenine + beta-D-Ribofuranose in the cytosol. Adenosine ribohydrolase (EC 3.2.2.1), encoded by AP012330_1_1324 or AP012330_1_1622 or AP012330_1_445 or AP012330_1_560.
- PRPP + Adenine => PPi + H+ + AMP in the cytosol. AMP:diphosphate phospho-D-ribosyltransferase (EC 2.4.2.7), encoded by AP012330_1_966.
- H2O + Guanosine <=> Guanine + beta-D-Ribofuranose in the cytosol. Guanosine ribohydrolase (EC 3.2.2.1), encoded by AP012330_1_1324 or AP012330_1_1622 or AP012330_1_445 or AP012330_1_560.
- PRPP + Guanine => PPi + H+ + GMP in the cytosol. GMP:diphosphate 5-phospho-alpha-D-ribosyltransferase (EC 2.4.2.22), encoded by AP012330_1_966.
- H2O + Inosine <=> HYXN + beta-D-Ribofuranose in the cytosol. Inosine ribohydrolase (EC 3.2.2.1), encoded by AP012330_1_1324 or AP012330_1_1622 or AP012330_1_445 or AP012330_1_560.
- H2O + Xanthosine <=> XAN + beta-D-Ribofuranose in the cytosol. Xanthosine ribohydrolase (EC 3.2.2.1), encoded by AP012330_1_1324 or AP012330_1_1622 or AP012330_1_445 or AP012330_1_560.
- PRPP + XAN => PPi + H+ + XMP in the cytosol. XMP:pyrophosphate phosphoribosyltransferase (EC 2.4.2.22), encoded by AP012330_1_779.
- H2O + N-Ribosylnicotinamide => H+ + D-Ribose + Nicotinamide in the cytosol. N-Ribosylnicotinamide ribohydrolase (EC 3.2.2.1), encoded by AP012330_1_1324 or AP012330_1_1622 or AP012330_1_445 or AP012330_1_560.
- H2O + Guanosine => D-Ribose + Guanine in the cytosol. Guanosine ribohydrolase (EC 3.2.2.1), encoded by AP012330_1_1324 or AP012330_1_1622 or AP012330_1_445 or AP012330_1_560.
- H2O + Inosine => D-Ribose + HYXN in the cytosol. Inosine ribohydrolase (EC 3.2.2.1), encoded by AP012330_1_1324 or AP012330_1_1622 or AP012330_1_445 or AP012330_1_560.
- H2O + N-Ribosylnicotinamide => H+ + Nicotinamide + beta-D-Ribofuranose in the cytosol. N-ribosylnicotinamide ribohydrolase (EC 3.2.2.1), encoded by AP012330_1_1324 or AP012330_1_1622 or AP012330_1_445 or AP012330_1_560.

Genes: AP012330_1_966, AP012330_1_1324, AP012330_1_1622, AP012330_1_445, AP012330_1_560, AP012330_1_779